Cardiolipin Biosynthesis CL(i-14:0/18:2(9Z,11Z)/i-21:0/23:0) (SMP0242340, PW244092)

Organism: Homo sapiens
Category: Metabolite Pathway / Metabolic

Summary:
Cardiolipin (CL) is an important component of the inner mitochondrial membrane where it constitutes about 20% of the total lipid composition. It is essential for the optimal function of numerous enzymes that are involved in mitochondrial energy metabolism (Wikipedia). Cardiolipin biosynthesis occurs mainly in the mitochondria, but there also exists an alternative synthesis route for CDP-diacylglycerol that takes place in the endoplasmic reticulum. This second route may supplement this pathway. All membrane-localized enzymes are coloured dark green in the image. First, dihydroxyacetone phosphate (or glycerone phosphate) from glycolysis is used by the cytosolic enzyme glycerol-3-phosphate dehydrogenase [NAD(+)] to synthesize sn-glycerol 3-phosphate. Second, the mitochondrial outer membrane enzyme glycerol-3-phosphate acyltransferase esterifies an acyl-group to the sn-1 position of sn-glycerol 3-phosphate to form 1-acyl-sn-glycerol 3-phosphate (lysophosphatidic acid or LPA). Third, the enzyme 1-acyl-sn-glycerol-3-phosphate acyltransferase converts LPA into phosphatidic acid (PA or 1,2-diacyl-sn-glycerol 3-phosphate) by esterifying an acyl-group to the sn-2 position of the glycerol backbone. PA is then transferred to the inner mitochondrial membrane to continue cardiolipin synthesis. Fourth, magnesium-dependent phosphatidate cytidylyltransferase catalyzes the conversion of PA into CDP-diacylglycerol. Fifth, CDP-diacylglycerol--glycerol-3-phosphate 3-phosphatidyltransferase synthesizes phosphatidylglycerophosphate (PGP). Sixth, phosphatidylglycerophosphatase and protein-tyrosine phosphatase dephosphorylates PGP to form phosphatidylglycerol (PG). Last, cardiolipin synthase catalyzes the synthesis of cardiolipin by transferring a phosphatidyl group from a second CDP-diacylglycerol to PG. It requires a divalent metal cation cofactor.

Proteins:
Glycerol-3-phosphate dehydrogenase [NAD(+)], cytoplasmic (GPD1, P21695); 1-Acyl-sn-glycerol-3-phosphate acyltransferase epsilon (AGPAT5, Q9NUQ2); Phosphatidate cytidylyltransferase 2 (CDS2, O95674); CDP-diacylglycerol--glycerol-3-phosphate 3-phosphatidyltransferase, mitochondrial (PGS1, Q32NB8); Phosphatidylglycerophosphatase and protein-tyrosine phosphatase 1 (PTPMT1, Q8WUK0); Cardiolipin synthase (CRLS1, Q9UJA2); Glycerol-3-phosphate acyltransferase

Genes in the diagram:
GPAM

Metabolites:
(9Z,11Z)-Octadecadienoyl-CoA; CDP-DG(i-14:0/18:2(9Z,11Z)); Coenzyme A; Cytidine monophosphate; Cytidine triphosphate; Dihydroxyacetone phosphate; Glycerol 3-phosphate; Hydrogen Ion; Isotetradecanoyl-CoA; LysoPA(i-14:0/0:0); NAD; NADH; PG(16:0/16:0); Phosphate; Pyrophosphate; Water

Reactions among these elements:
1. Dihydroxyacetone phosphate + NADH => Glycerol 3-phosphate + NAD; catalysed by Glycerol-3-phosphate dehydrogenase [NAD(+)], cytoplasmic (GPD1)
2. Isotetradecanoyl-CoA + Glycerol 3-phosphate => Coenzyme A + LysoPA(i-14:0/0:0); catalysed by Glycerol-3-phosphate acyltransferase (GPAM)

References:
PMID 16678169, PMID 21173190, PMID 22409430, PMID 16460752, PMID 24549054, PMID 7772607, PMID 14702039, PMID 17974005